One subsystem of AGORA2 Staphylococcus aureus M1199, a genome-scale metabolic model of Staphylococcus aureus M1199, version 2.01: 10 reactions and 10 genes.

1. glutamate-1-semialdehyde aminotransferase, EC 5.4.3.8
   L-Glutamate 1-semialdehyde <=> 5-Amino-4-oxopentanoate  (cytosol)
   Genes: U75_RS04165 or U75_RS05295
   MetaNetX MNXR2422

2. Porphobilinogen Synthase, EC 4.2.1.24
   2 5-Amino-4-oxopentanoate => 2 H2O + H+ + Porphobilinogen  (cytosol)
   Genes: U75_RS04170
   Rhea 24067; KEGG R00036; MetaNetX MNXR103095

3. Hydroxymethylbilane Synthase, EC 2.5.1.61, 4.3.1.8
   H2O + 4 Porphobilinogen => Hydroxymethylbilane + 4 Ammonium  (cytosol)
   Genes: U75_RS04180
   Rhea 13188; KEGG R00084; MetaNetX MNXR100658

4. Uroporphyrinogen-Iii Synthase, EC 4.2.1.75
   Hydroxymethylbilane => H2O + Uroporphyrinogen III  (cytosol)
   Genes: U75_RS04175
   KEGG R03165; MetaNetX MNXR105139

5. Uroporphyrinogen Decarboxylase (Uroporphyrinogen Iii), EC 4.1.1.37
   4 H+ + Uroporphyrinogen III => 4 CO2 + Coproporphyrinogen III  (cytosol)
   Genes: U75_RS05000
   KEGG R03197; MetaNetX MNXR105140

6. Coproporphyrinogen Oxidase (O2 Required), EC 1.3.3.3
   Coproporphyrinogen III + 2 H+ + O2 => 2 CO2 + 2 H2O + Protoporphyrinogen IX  (cytosol)
   Genes: U75_RS17440
   Rhea 18260; KEGG R03220; MetaNetX MNXR96880

7. protoporphyrin hydrolase, EC 1.3.3.4
   3 O2 + 2 Protoporphyrinogen IX => 6 H2O + 2 Protoporphyrin  (cytosol)
   Genes: U75_RS04990
   MetaNetX MNXR69777

8. Ferrochelatase, Cytosol
   Fe2+ + Protoporphyrin => 2 H+ + Protoheme  (cytosol)
   Genes: U75_RS04995
   MetaNetX MNXR70157

9. Heme O synthase, EC 2.5.1.-
   Farnesyl diphosphate + H2O + Protoheme => Heme O + Diphosphate  (cytosol)
   Genes: U75_RS15025
   MetaNetX MNXR83103

10. uroporphyrinogen decarboxylase (uroporphyrinogen I), EC 4.1.1.37
   UroporphyrinogenI + 4 H+ => 4 CO2 + Coproporphyrinogen I  (cytosol)
   Genes: U75_RS05000
   MetaNetX MNXR5289

Subsystem: Heme synthesis